1496.3080.PATRIC.KEGGprot.bhi (csbl/cdifficile_diet_interactions): Ascorbate and aldarate metabolism
Organism: an organism or community that the file does not name
5 reactions and 14 genes.
The model file names no subsystems; reactions are grouped by the subsystem or pathway that their identifiers have in BiGG, VMH, KEGG or MetaCyc, so a group may be only a fragment of its pathway.
Identifiers like crn:CAR_c15250 are KEGG genes, often of other species, which seem to stand in for this genome's matching genes.

reaction | equation | compartment | EC | gene rule | PMID
rxn07486_c: rxn07486 | L-Ascorbate + Protein N-pros-phosphohistidine <-> L-Ascorbate 6-phosphate + Protein histidine | cytosol | 2.7.1.69 | crn:CAR_c15250 or pdf:CD630DERM_25530 or pih:UB51_09680 or dpm:FNV33_02195 or cdf:CD630_36290 or cdf:CD630_25550 or cdf:CD630_36300 or sga:GALLO_2114 or bcir:C2I06_15950 or stb:SGPB_1907 | -
rxn01990_c: 5-Dehydro-4-deoxy-D-glucarate tartronate-semialdehyde-lyase | 5-Dehydro-4-deoxy-D-glucarate <-> Pyruvate + Tartronate semialdehyde | cytosol | 4.1.2.20 | cdc:CD196_1881 | -
rxn02346_c: rxn02346 | Pyruvate + Tartronate semialdehyde <-> 2-Dehydro-3-deoxy-D-glucarate | cytosol | 4.1.2.20 | cdc:CD196_1881 | -
rxn02122_c: D-Glucuronolactone:NAD+ oxidoreductase | Glucurone + 2 H2O + NAD <-> D-Glucarate + NADH + 3 H+ | cytosol | 1.2.1.3 | cdf:CD630_22060 | -
rxn07490_c: L-Galactose:Nad+ 1-Oxidoreductase | L-Galactose + NAD <-> L-Galactono-1,4-lactone + NADH + H+ | cytosol | 1.1.1.122, 1.1.1.316 | pbk:Back11_08380 or rxy:Rxyl_3006 | -

Genes: crn:CAR_c15250, pdf:CD630DERM_25530, pih:UB51_09680, dpm:FNV33_02195, cdf:CD630_36290, cdf:CD630_25550, cdf:CD630_36300, sga:GALLO_2114, bcir:C2I06_15950, stb:SGPB_1907, cdc:CD196_1881, cdf:CD630_22060, pbk:Back11_08380, rxy:Rxyl_3006